ethanol degradation II in an organism or community that the file does not name
Subsystem of myb71 (jotech/gapseq), a genome-scale metabolic model of an organism or community that the file does not name. It holds 44 reactions and 31 genes.

reaction | equation | compartment | EC | gene rule | PMID
rxn00196_c0: 2,5-dioxopentanoate:NADP+ 5-oxidoreductase | H2O + NADP + 2,5-Dioxopentanoate <=> 2 H+ + NADPH + 2-Oxoglutarate | cytosol | 1.2.1.3 | MYb71_1_2085 or MYb71_1_209 or MYb71_1_2136 or MYb71_1_215 or MYb71_1_2166 or MYb71_1_2357 or MYb71_1_2579 or MYb71_1_410 or MYb71_1_601 or MYb71_1_948 or MYb71_2_1016 or MYb71_2_1409 or MYb71_2_1903 or MYb71_2_2012 or MYb71_2_2113 or MYb71_2_260 or MYb71_2_451 or MYb71_2_757 or MYb71_2_917 | -
rxn00543_c0: Ethanol:NAD+ oxidoreductase | NAD + Ethanol <=> H+ + NADH + Acetaldehyde | cytosol | 1.1.1.1 | MYb71_1_142 or MYb71_1_210 | -
rxn00506_c0: Acetaldehyde:NAD+ oxidoreductase | H2O + NAD + Acetaldehyde => 2 H+ + NADH + Acetate | cytosol | 1.2.1.3 | MYb71_1_2085 or MYb71_1_209 or MYb71_1_2136 or MYb71_1_215 or MYb71_1_2166 or MYb71_1_2357 or MYb71_1_2579 or MYb71_1_410 or MYb71_1_601 or MYb71_1_948 or MYb71_2_1016 or MYb71_2_1409 or MYb71_2_1903 or MYb71_2_2012 or MYb71_2_2113 or MYb71_2_260 or MYb71_2_451 or MYb71_2_757 or MYb71_2_917 | -
rxn00175_c0: Acetate:CoA ligase (AMP-forming) | ATP + CoA + Acetate => PPi + H+ + AMP + Acetyl-CoA | cytosol | 6.2.1.1 | MYb71_1_2261 or MYb71_1_2332 or MYb71_1_32 or MYb71_2_1248 or MYb71_2_1629 | -
rxn00226_c0: ATP:acetate adenylyltransferase | ATP + Acetate => PPi + Acetyl adenylate | cytosol | 6.2.1.1 | MYb71_1_2261 or MYb71_1_2332 or MYb71_1_32 or MYb71_2_1248 or MYb71_2_1629 | -
rxn00176_c0: acetyl adenylate:CoA acetyltransferase | CoA + Acetyl adenylate => H+ + AMP + Acetyl-CoA | cytosol | 6.2.1.1 | MYb71_1_2261 or MYb71_1_2332 or MYb71_1_32 or MYb71_2_1248 or MYb71_2_1629 | -
rxn00653_c0: 3-aminopropanal:NAD+ oxidoreductase | 2 H+ + NADH + beta-Alanine <=> H2O + NAD + 3-Aminopropanal | cytosol | 1.2.1.3 | MYb71_1_2085 or MYb71_1_209 or MYb71_1_2136 or MYb71_1_215 or MYb71_1_2166 or MYb71_1_2357 or MYb71_1_2579 or MYb71_1_410 or MYb71_1_601 or MYb71_1_948 or MYb71_2_1016 or MYb71_2_1409 or MYb71_2_1903 or MYb71_2_2012 or MYb71_2_2113 or MYb71_2_260 or MYb71_2_451 or MYb71_2_757 or MYb71_2_917 | -
rxn00763_c0: Glycerol:NAD+ oxidoreductase | NAD + Glycerol <=> H+ + NADH + D-Glyceraldehyde | cytosol | 1.1.1.1 | MYb71_1_142 or MYb71_1_1519 or MYb71_1_210 or MYb71_1_2144 or MYb71_2_1725 or MYb71_2_1805 or MYb71_3_164 | -
rxn01286_c0: D-Glyceraldehyde:NAD+ oxidoreductase | H2O + NAD + D-Glyceraldehyde => 2 H+ + NADH + Glycerate | cytosol | 1.2.1.3 | MYb71_1_2085 or MYb71_1_209 or MYb71_1_2136 or MYb71_1_215 or MYb71_1_2166 or MYb71_1_2357 or MYb71_1_2579 or MYb71_1_410 or MYb71_1_601 or MYb71_1_948 or MYb71_2_1016 or MYb71_2_1409 or MYb71_2_1903 or MYb71_2_2012 or MYb71_2_2113 or MYb71_2_260 or MYb71_2_451 or MYb71_2_757 or MYb71_2_917 | -
rxn01459_c0: 4-Aminobutyraldehyde:NAD+ oxidoreductase | H2O + NADP + 4-Aminobutanal => 2 H+ + NADPH + GABA | cytosol | 1.2.1.3 | MYb71_1_2085 or MYb71_1_209 or MYb71_1_2136 or MYb71_1_215 or MYb71_1_2166 or MYb71_1_2357 or MYb71_1_2579 or MYb71_1_410 or MYb71_1_601 or MYb71_1_948 or MYb71_2_1016 or MYb71_2_1409 or MYb71_2_1903 or MYb71_2_2012 or MYb71_2_2113 or MYb71_2_260 or MYb71_2_451 or MYb71_2_757 or MYb71_2_917 | -
rxn01530_c0: Retinol:NAD+ oxidoreductase | NAD + Retinol <=> H+ + NADH + Retinal | cytosol | 1.1.1.1 | MYb71_1_142 or MYb71_1_210 | -
rxn01608_c0: (R)-Mevalonate:NAD+ oxidoreductase | NADH + Mevaldate => NAD + Mevalonic acid | cytosol | 1.1.1.1 | MYb71_1_142 or MYb71_1_210 | -
rxn01710_c0: Propane-1,3-diol:NAD+ 1-oxidoreductase | H+ + NADH + Propanal <=> NAD + Optal | cytosol | 1.1.1.1 | MYb71_1_142 or MYb71_1_210 | -
rxn01851_c0: 4-aminobutanal:NAD+ 1-oxidoreductase | H2O + NAD + 4-Aminobutanal => 2 H+ + NADH + GABA | cytosol | 1.2.1.3 | MYb71_1_2085 or MYb71_1_209 or MYb71_1_2136 or MYb71_1_215 or MYb71_1_2166 or MYb71_1_2357 or MYb71_1_2579 or MYb71_1_410 or MYb71_1_601 or MYb71_1_948 or MYb71_2_1016 or MYb71_2_1409 or MYb71_2_1903 or MYb71_2_2012 or MYb71_2_2113 or MYb71_2_260 or MYb71_2_451 or MYb71_2_757 or MYb71_2_917 | -
rxn01902_c0: Phenylethylalcohol:NAD+ oxidoreductase | NAD + 2-phenylethanol <=> H+ + NADH + alpha-Tolualdehyde | cytosol | 1.1.1.1 | MYb71_1_142 or MYb71_1_210 | -
rxn01937_c0: Indole-3-acetaldehyde:NAD+ oxidoreductase | H2O + NAD + Indoleacetaldehyde <=> 2 H+ + NADH + Indoleacetate | cytosol | 1.2.1.3 | MYb71_1_2085 or MYb71_1_209 or MYb71_1_2136 or MYb71_1_215 or MYb71_1_2166 or MYb71_1_2357 or MYb71_1_2579 or MYb71_1_410 or MYb71_1_601 or MYb71_1_948 or MYb71_2_1016 or MYb71_2_1409 or MYb71_2_1903 or MYb71_2_2012 or MYb71_2_2113 or MYb71_2_260 or MYb71_2_451 or MYb71_2_757 or MYb71_2_917 | -
rxn02106_c0: 2-Propyn-1-al:NAD+ oxidoreductase | H2O + NAD + 2-Propyn-1-al <=> 2 H+ + NADH + Propynoate | cytosol | 1.2.1.3 | MYb71_1_2085 or MYb71_1_209 or MYb71_1_2136 or MYb71_1_215 or MYb71_1_2166 or MYb71_1_2357 or MYb71_1_2579 or MYb71_1_410 or MYb71_1_601 or MYb71_1_948 or MYb71_2_1016 or MYb71_2_1409 or MYb71_2_1903 or MYb71_2_2012 or MYb71_2_2113 or MYb71_2_260 or MYb71_2_451 or MYb71_2_757 or MYb71_2_917 | -
rxn02122_c0: D-Glucuronolactone:NAD+ oxidoreductase | 2 H2O + NAD + Glucurone => 3 H+ + NADH + D-Glucarate | cytosol | 1.2.1.3 | MYb71_1_2085 or MYb71_1_209 or MYb71_1_2136 or MYb71_1_215 or MYb71_1_2166 or MYb71_1_2357 or MYb71_1_2579 or MYb71_1_410 or MYb71_1_601 or MYb71_1_948 or MYb71_2_1016 or MYb71_2_1409 or MYb71_2_1903 or MYb71_2_2012 or MYb71_2_2113 or MYb71_2_260 or MYb71_2_451 or MYb71_2_757 or MYb71_2_917 | -
rxn02350_c0: 4-Trimethylammoniobutanal:NAD+ 1-oxidoreductase | H2O + NAD + 4-Trimethylammoniobutanal <=> 2 H+ + NADH + gamma-butyrobetaine | cytosol | 1.2.1.3 | MYb71_1_2085 or MYb71_1_209 or MYb71_1_2136 or MYb71_1_215 or MYb71_1_2166 or MYb71_1_2357 or MYb71_1_2579 or MYb71_1_410 or MYb71_1_601 or MYb71_1_948 or MYb71_2_1016 or MYb71_2_1409 or MYb71_2_1903 or MYb71_2_2012 or MYb71_2_2113 or MYb71_2_260 or MYb71_2_451 or MYb71_2_757 or MYb71_2_917 | -
rxn02364_c0: 3,4-Dihydroxyphenylacetaldehyde:NAD+ oxidoreductase | H2O + NAD + Protocatechuatealdehyde <=> 2 H+ + NADH + Homoprotocatechuate | cytosol | 1.2.1.3 | MYb71_1_2085 or MYb71_1_209 or MYb71_1_2136 or MYb71_1_215 or MYb71_1_2166 or MYb71_1_2357 or MYb71_1_2579 or MYb71_1_410 or MYb71_1_601 or MYb71_1_948 or MYb71_2_1016 or MYb71_2_1409 or MYb71_2_1903 or MYb71_2_2012 or MYb71_2_2113 or MYb71_2_260 or MYb71_2_451 or MYb71_2_757 or MYb71_2_917 | -
rxn02729_c0: (S)-Methylmalonate semialdehyde:NAD+ oxidoreductase | H2O + NAD + 3-Oxo-2-methylpropanoate <=> 2 H+ + NADH + Methylmalonate | cytosol | 1.2.1.3 | MYb71_1_2085 or MYb71_1_209 or MYb71_1_2136 or MYb71_1_215 or MYb71_1_2166 or MYb71_1_2357 or MYb71_1_2579 or MYb71_1_410 or MYb71_1_601 or MYb71_1_948 or MYb71_2_1016 or MYb71_2_1409 or MYb71_2_1903 or MYb71_2_2012 or MYb71_2_2113 or MYb71_2_260 or MYb71_2_451 or MYb71_2_757 or MYb71_2_917 | -
rxn02853_c0: Imidazole acetaldehyde:NAD+ oxidoreductase | H2O + NAD + Imidazole acetaldehyde <=> 2 H+ + NADH + 4-Imidazoleacetate | cytosol | 1.2.1.3 | MYb71_1_2085 or MYb71_1_209 or MYb71_1_2136 or MYb71_1_215 or MYb71_1_2166 or MYb71_1_2357 or MYb71_1_2579 or MYb71_1_410 or MYb71_1_601 or MYb71_1_948 or MYb71_2_1016 or MYb71_2_1409 or MYb71_2_1903 or MYb71_2_2012 or MYb71_2_2113 or MYb71_2_260 or MYb71_2_451 or MYb71_2_757 or MYb71_2_917 | -
rxn02996_c0: 4-Hydroxyphenylethanol:NAD+ oxidoreductase | NAD + Tyrosol <=> H+ + NADH + 4-Hydroxyphenylacetaldehyde | cytosol | 1.1.1.1 | MYb71_1_142 or MYb71_1_210 | -
rxn03282_c0: rxn03282 | NAD + 5beta-Cholestane-3alpha,7alpha,26-triol <=> H+ + NADH + 3alpha,7alpha-Dihydroxy-5beta-cholestan-26-al | cytosol | 1.1.1.1 | MYb71_1_142 or MYb71_1_210 | -
rxn03106_c0: 3alpha,7alpha-Dihydroxy-5beta-cholestan-26-al:NAD+ oxidoreductase | H2O + NAD + 3alpha,7alpha-Dihydroxy-5beta-cholestan-26-al <=> 2 H+ + NADH + 3alpha,7alpha-Dihydroxy-5beta-cholestanate | cytosol | 1.2.1.3 | MYb71_1_2085 or MYb71_1_209 or MYb71_1_2136 or MYb71_1_215 or MYb71_1_2166 or MYb71_1_2357 or MYb71_1_2579 or MYb71_1_410 or MYb71_1_601 or MYb71_1_948 or MYb71_2_1016 or MYb71_2_1409 or MYb71_2_1903 or MYb71_2_2012 or MYb71_2_2113 or MYb71_2_260 or MYb71_2_451 or MYb71_2_757 or MYb71_2_917 | -
rxn03333_c0: 3,4-Dihydroxyphenylethyleneglycol:NAD+ oxidoreductase | NAD + 3,4-Dihydroxyphenylethyleneglycol <=> H+ + NADH + 3,4-Dihydroxymandelaldehyde | cytosol | 1.1.1.1 | MYb71_1_142 or MYb71_1_210 | -
rxn03335_c0: 3,4-Dihydroxymandelaldehyde:NAD+ oxidoreductase | H2O + NAD + 3,4-Dihydroxymandelaldehyde <=> 2 H+ + NADH + Dihydroxymandelic acid | cytosol | 1.2.1.3 | MYb71_1_2085 or MYb71_1_209 or MYb71_1_2136 or MYb71_1_215 or MYb71_1_2166 or MYb71_1_2357 or MYb71_1_2579 or MYb71_1_410 or MYb71_1_601 or MYb71_1_948 or MYb71_2_1016 or MYb71_2_1409 or MYb71_2_1903 or MYb71_2_2012 or MYb71_2_2113 or MYb71_2_260 or MYb71_2_451 or MYb71_2_757 or MYb71_2_917 | -
rxn03343_c0: 3-Methoxy-4-hydroxyphenylglycolaldehyde:NAD+ oxidoreductase | H2O + NAD + 3-Methoxy-4-hydroxyphenylglycolaldehyde <=> 2 H+ + NADH + Vanillylmandelic acid | cytosol | 1.2.1.3 | MYb71_1_2085 or MYb71_1_209 or MYb71_1_2136 or MYb71_1_215 or MYb71_1_2166 or MYb71_1_2357 or MYb71_1_2579 or MYb71_1_410 or MYb71_1_601 or MYb71_1_948 or MYb71_2_1016 or MYb71_2_1409 or MYb71_2_1903 or MYb71_2_2012 or MYb71_2_2113 or MYb71_2_260 or MYb71_2_451 or MYb71_2_757 or MYb71_2_917 | -
rxn03354_c0: 5-Hydroxyindoleacetaldehyde:NAD+ oxidoreductase | H2O + NAD + 5-Hydroxyindoleacetaldehyde <=> 2 H+ + NADH + 5-Hydroxyindoleacetate | cytosol | 1.2.1.3 | MYb71_1_2085 or MYb71_1_209 or MYb71_1_2136 or MYb71_1_215 or MYb71_1_2166 or MYb71_1_2357 or MYb71_1_2579 or MYb71_1_410 or MYb71_1_601 or MYb71_1_948 or MYb71_2_1016 or MYb71_2_1409 or MYb71_2_1903 or MYb71_2_2012 or MYb71_2_2113 or MYb71_2_260 or MYb71_2_451 or MYb71_2_757 or MYb71_2_917 | -
rxn03423_c0: N4-Acetylaminobutanal:NAD+ oxidoreductase | H2O + NAD + N4-Acetylaminobutanal <=> 2 H+ + NADH + 4-Acetamidobutanoate | cytosol | 1.2.1.3 | MYb71_1_2085 or MYb71_1_209 or MYb71_1_2136 or MYb71_1_215 or MYb71_1_2166 or MYb71_1_2357 or MYb71_1_2579 or MYb71_1_410 or MYb71_1_601 or MYb71_1_948 or MYb71_2_1016 or MYb71_2_1409 or MYb71_2_1903 or MYb71_2_2012 or MYb71_2_2113 or MYb71_2_260 or MYb71_2_451 or MYb71_2_757 or MYb71_2_917 | -
rxn03598_c0: Chloroacetaldehyde:NAD+ oxidoreductase | H2O + NAD + 2-Chloroethanal <=> 2 H+ + NADH + Chloroacetic acid | cytosol | 1.2.1.3 | MYb71_1_209 or MYb71_1_2136 or MYb71_1_215 or MYb71_1_2166 or MYb71_1_2357 or MYb71_1_2579 or MYb71_1_410 or MYb71_1_601 or MYb71_1_948 or MYb71_2_1016 or MYb71_2_1409 or MYb71_2_1903 or MYb71_2_2113 or MYb71_2_260 or MYb71_2_451 or MYb71_2_757 or MYb71_2_917 | -
rxn03955_c0: 3-Methylbutanol:NAD(P) oxidoreductase | NAD + Isoamyl alcohol <=> H+ + NADH + 3-Methylbutanal | cytosol | 1.1.1.1 | MYb71_1_142 or MYb71_1_210 | -
rxn04234_c0: Aldehyde:NAD+ oxidoreductase | H2O + NAD + Perillaldehyde <=> 2 H+ + NADH + Perillic acid | cytosol | 1.2.1.3 | MYb71_1_2085 or MYb71_1_209 or MYb71_1_2136 or MYb71_1_215 or MYb71_1_2166 or MYb71_1_2357 or MYb71_1_2579 or MYb71_1_410 or MYb71_1_601 or MYb71_1_948 or MYb71_2_1016 or MYb71_2_1409 or MYb71_2_1903 or MYb71_2_2012 or MYb71_2_2113 or MYb71_2_260 or MYb71_2_451 or MYb71_2_757 or MYb71_2_917 | -
rxn04726_c0: 1-hydroxymethylnaphthalene:NAD+ oxidoreductase | NAD + 1-Naphthalenemethanol <=> H+ + NADH + 1-Naphthaldehyde | cytosol | 1.1.1.1 | MYb71_1_142 or MYb71_1_210 | -
rxn04736_c0: (2-naphthyl)methanol:NAD+ oxidoreductase | NAD + (2-Naphthyl)methanol <=> H+ + NADH + 2-Naphthaldehyde | cytosol | 1.1.1.1 | MYb71_1_142 or MYb71_1_210 | -
rxn04908_c0: Trichloroethanol:NAD+ oxidoreductase | H+ + NADH + Chloral hydrate => H2O + NAD + Trichloroethanol | cytosol | 1.1.1.1 | MYb71_1_142 or MYb71_1_210 | -
rxn09975_c0: 1-octanal dehydrogenase (NAD+) | H2O + NAD + octanal <=> 2 H+ + NADH + octanoate | cytosol | 1.2.1.3 | MYb71_1_2085 or MYb71_1_209 or MYb71_1_2136 or MYb71_1_215 or MYb71_1_2166 or MYb71_1_2357 or MYb71_1_2579 or MYb71_1_410 or MYb71_1_601 or MYb71_1_948 or MYb71_2_1016 or MYb71_2_1409 or MYb71_2_1903 or MYb71_2_2012 or MYb71_2_2113 or MYb71_2_260 or MYb71_2_451 or MYb71_2_757 or MYb71_2_917 | -
rxn19124_c0: fatty aldehyde dehydrogenase | H2O + NAD + 1-Octanal <=> 2 H+ + NADH + octanoate | cytosol | 1.2.1.3 | MYb71_1_2085 or MYb71_1_209 or MYb71_1_2136 or MYb71_1_215 or MYb71_1_2166 or MYb71_1_2357 or MYb71_1_2579 or MYb71_1_410 or MYb71_1_601 or MYb71_1_948 or MYb71_2_1016 or MYb71_2_1409 or MYb71_2_1903 or MYb71_2_2012 or MYb71_2_2113 or MYb71_2_260 or MYb71_2_451 or MYb71_2_757 or MYb71_2_917 | -
rxn11809_c0: alcophosphamide:NAD+ oxidoreductase | H+ + NADH + Aldophosphamide <=> NAD + Alcophosphamide | cytosol | 1.1.1.1 | MYb71_1_142 or MYb71_1_210 | -
rxn11834_c0: 2-phenyl-1,3-propanediol monocarbamate:NAD+ oxidoreductase | NAD + 2-Phenyl-1,3-propanediol monocarbamate <=> H+ + NADH + 3-Carbamoyl-2-phenylpropionaldehyde | cytosol | 1.1.1.1 | MYb71_1_142 or MYb71_1_210 | -
rxn11838_c0: 4-hydroxy-5-phenyltetrahydro-1,3-oxazin-2-one:NAD+ oxidoreductase | NAD + 4-Hydroxy-5-phenyltetrahydro-1,3-oxazin-2-one <=> H+ + NADH + 5-Phenyl-1,3-oxazinane-2,4-dione | cytosol | 1.1.1.1 | MYb71_1_142 or MYb71_1_210 | -
rxn14054_c0: trans-3-Chloro-2-propene-1-ol:NAD+ oxidoreductase | NAD + trans-3-Chloro-2-propene-1-ol <=> H+ + NADH + 3-Chloroallyl aldehyde | cytosol | 1.1.1.1 | MYb71_1_142 or MYb71_1_210 | -
rxn14089_c0: cis-3-Chloro-2-propene-1-ol:NAD+ oxidoreductase | NAD + cis-3-Chloro-2-propene-1-ol <=> H+ + NADH + cis-3-Chloroallyl aldehyde | cytosol | 1.1.1.1 | MYb71_1_142 or MYb71_1_210 | -
rxn33160_c0: 3-Butyn-1-al:NAD+ oxidoreductase | H2O + NAD + 3-Butyn-1-al <=> 2 H+ + NADH + 3-Butynoate | cytosol | 1.2.1.3 | MYb71_1_2085 or MYb71_1_209 or MYb71_1_2136 or MYb71_1_215 or MYb71_1_2166 or MYb71_1_2357 or MYb71_1_2579 or MYb71_1_410 or MYb71_1_601 or MYb71_1_948 or MYb71_2_1016 or MYb71_2_1409 or MYb71_2_1903 or MYb71_2_2012 or MYb71_2_2113 or MYb71_2_260 or MYb71_2_451 or MYb71_2_757 or MYb71_2_917 | -

Genes: MYb71_1_2261, MYb71_1_2332, MYb71_1_32, MYb71_2_1248, MYb71_2_1629, MYb71_1_2085, MYb71_1_209, MYb71_1_2136, MYb71_1_215, MYb71_1_2166, MYb71_1_2357, MYb71_1_2579, MYb71_1_410, MYb71_1_601, MYb71_1_948, MYb71_2_1016, MYb71_2_1409, MYb71_2_1903, MYb71_2_2012, MYb71_2_2113, MYb71_2_260, MYb71_2_451, MYb71_2_757, MYb71_2_917, MYb71_1_142, MYb71_1_210, MYb71_1_1519, MYb71_1_2144, MYb71_2_1725, MYb71_2_1805, MYb71_3_164